Lactobacillus plantarum strain FlyG10.1.5 (Tjmoutinho/Lactobacillus): Lysine degradation
Organism: Lactiplantibacillus plantarum
3 reactions and 2 genes.
The model file names no subsystems; reactions are grouped by the subsystem or pathway that their identifiers have in BiGG, VMH, KEGG or MetaCyc, so a group may be only a fragment of its pathway.

1. L-3-Aminobutyryl-CoA ammonia-lyase, EC 4.3.1.14
   L-3-Aminobutyryl-CoA <-> NH3 + H+ + Crotonyl-CoA  (cytosol)
   Genes: 1590_._607_._peg_._2896

2. 6-Amino-2-oxohexanoate cyclation
   2-Oxo-6-aminocaproate -> H2O + H+ + delta1-Piperideine-2-carboxylate  (cytosol)

3. N2-(D-1-carboxylethyl)-L-lysine:NADP+ oxidoreductase (L-lysine-forming), EC 1.5.1.16
   H2O + NADP + Lysopine <-> NADPH + Pyruvate + L-Lysine + H+  (cytosol)
   Genes: 1590_._607_._peg_._1049